Citrate cycle (TCA cycle) - Helicobacter pylori B8
KEGG pathway hpl00020
Organism: Helicobacter pylori B8 (Prokaryotes > Bacteria > Campylobacterota > Helicobacter)
Projected from a reference pathway through KEGG orthologs, so not all of it need apply to this organism.
Class: Metabolism > Carbohydrate metabolism

The citrate cycle (TCA cycle, Krebs cycle) is an important aerobic pathway for the final steps of the oxidation of carbohydrates and fatty acids. The cycle starts with acetyl-CoA, the activated form of acetate, derived from glycolysis and pyruvate oxidation for carbohydrates and from beta oxidation of fatty acids. The two-carbon acetyl group in acetyl-CoA is transferred to the four-carbon compound of oxaloacetate to form the six-carbon compound of citrate. In a series of reactions two carbons in citrate are oxidized to CO2 and the reaction pathway supplies NADH for use in the oxidative phosphorylation and other metabolic processes. The pathway also supplies important precursor metabolites including 2-oxoglutarate. At the end of the cycle the remaining four-carbon part is transformed back to oxaloacetate. According to the genome sequence data, many organisms seem to lack genes for the full cycle, but contain genes for specific segments.

Citrate cycle, first carbon oxidation, oxaloacetate => 2-oxoglutarate (module M00010, complete in this genome)
(1) Oxaloacetate + Acetyl-CoA <=> Citrate. Citrate + CoA <=> Acetyl-CoA + H2O + Oxaloacetate (R00351, EC 2.3.3.1). Catalysed by citrate synthase: gltA (HPB8_1598).
(2) Citrate <=> Isocitrate. Citrate <=> cis-Aconitate + H2O (R01325, EC 4.2.1.3). Catalysed by aconitate hydratase 2 / 2-methylisocitrate dehydratase: acnB (HPB8_988). Then: Isocitrate <=> cis-Aconitate + H2O (R01900, EC 4.2.1.3). Catalysed by aconitate hydratase 2 / 2-methylisocitrate dehydratase: acnB. Alternatively: Citrate <=> Isocitrate (R01324, EC 4.2.1.3). Catalysed by aconitate hydratase 2 / 2-methylisocitrate dehydratase: acnB.
(3) Isocitrate => 2-Oxoglutarate. Isocitrate + NADP+ <=> Oxalosuccinate + NADPH + H+ (R01899, EC 1.1.1.42). Catalysed by isocitrate dehydrogenase: icd (HPB8_1597). Then: Oxalosuccinate <=> 2-Oxoglutarate + CO2 (R00268, EC 1.1.1.42). Catalysed by isocitrate dehydrogenase: icd. Alternatively: Isocitrate + NADP+ <=> 2-Oxoglutarate + CO2 + NADPH + H+ (R00267, EC 1.1.1.42). Catalysed by isocitrate dehydrogenase: icd.

Citrate cycle (TCA cycle, Krebs cycle) (module M00009, partly present)
(1) Acetyl-CoA + Oxaloacetate <=> Citrate. Reaction R00351 (gltA), as in step 1 of module M00010.
(2) Citrate <=> Isocitrate. Reaction R01325 (acnB), as in step 2 of module M00010. Then: Reaction R01900 (acnB), as in step 2 of module M00010. Alternatively: Reaction R01324 (acnB), as in step 2 of module M00010.
(3) Isocitrate => 2-Oxoglutarate. Reaction R01899 (icd), as in step 3 of module M00010. Then: Reaction R00268 (icd), as in step 3 of module M00010. Alternatively: Reaction R00267 (icd), as in step 3 of module M00010.
(4) 2-Oxoglutarate + Enzyme N6-(lipoyl)lysine => [Dihydrolipoyllysine-residue succinyltransferase] S-succinyldihydrolipoyllysine. Reaction R00621 then R03316 or R01700. No gene is listed for this step.
(5) [Dihydrolipoyllysine-residue succinyltransferase] S-succinyldihydrolipoyllysine <=> Succinyl-CoA + Enzyme N6-(dihydrolipoyl)lysine. Reaction R02570. No gene is listed for this step.
(6) Enzyme N6-(dihydrolipoyl)lysine <=> Enzyme N6-(lipoyl)lysine. Reaction R07618. No gene is listed for this step.
* Alternative to steps 4-5: 2-Oxoglutarate <=> Succinyl-CoA. 2 Reduced ferredoxin + Succinyl-CoA + CO2 + 2 H+ <=> 2 Oxidized ferredoxin + 2-Oxoglutarate + CoA (R01197, EC 1.2.7.11, 1.2.7.3). Catalysed by 2-oxoglutarate/2-oxoacid ferredoxin oxidoreductase subunit alpha: oorA (HPB8_787); 2-oxoglutarate/2-oxoacid ferredoxin oxidoreductase subunit beta: oorB (HPB8_788); 2-oxoglutarate ferredoxin oxidoreductase subunit delta: oorD (HPB8_786); 2-oxoglutarate ferredoxin oxidoreductase subunit gamma: oorC (HPB8_789).
(7) Succinyl-CoA <=> Succinate. Reaction R00405 or R00432 or R00727 or R10343. No gene is listed for this step.
(8) Succinate <=> Fumarate. Quinone + Succinate <=> Hydroquinone + Fumarate (R02164, EC 1.3.5.1). Catalysed by succinate dehydrogenase flavoprotein subunit: frdA (HPB8_1375); succinate dehydrogenase iron-sulfur subunit: frdB (HPB8_1376); succinate dehydrogenase subunit C: frdC (HPB8_1374).
(9) Fumarate <=> (S)-Malate. (S)-Malate <=> Fumarate + H2O (R01082, EC 4.2.1.2). Catalysed by fumarate hydratase, class II: fumC (HPB8_154).
(10) (S)-Malate => Oxaloacetate. (S)-Malate + Quinone <=> Oxaloacetate + Hydroquinone (R00361, EC 1.1.5.4). Catalysed by malate dehydrogenase (quinone): mqo (HPB8_1479).

Further reactions
* Pyruvate <=> Acetyl-CoA. 2 Reduced ferredoxin + Acetyl-CoA + CO2 + 2 H+ <=> 2 Oxidized ferredoxin + Pyruvate + CoA (R01196, EC 1.2.7.1, 1.2.7.11). Catalysed by pyruvate ferredoxin oxidoreductase alpha subunit: porA (HPB8_394); pyruvate ferredoxin oxidoreductase beta subunit: porB (HPB8_393); pyruvate ferredoxin oxidoreductase delta subunit: porD (HPB8_395); pyruvate ferredoxin oxidoreductase gamma subunit: porG (HPB8_396); 2-oxoglutarate/2-oxoacid ferredoxin oxidoreductase subunit alpha: oorA; 2-oxoglutarate/2-oxoacid ferredoxin oxidoreductase subunit beta: oorB.

Compounds on the reference map, across all species
Pyruvate; Acetyl-CoA; 2-Oxoglutarate; Oxaloacetate; Succinate; Thiamin diphosphate; Phosphoenolpyruvate; Succinyl-CoA; Fumarate; (S)-Malate; Citrate; Isocitrate; cis-Aconitate; 2-(alpha-Hydroxyethyl)thiamine diphosphate; Oxalosuccinate; 3-Carboxy-1-hydroxypropyl-ThPP; Enzyme N6-(lipoyl)lysine; Enzyme N6-(dihydrolipoyl)lysine; [Dihydrolipoyllysine-residue succinyltransferase] S-succinyldihydrolipoyllysine; [Dihydrolipoyllysine-residue acetyltransferase] S-acetyldihydrolipoyllysine

Modules complete in this genome
* Citrate cycle, first carbon oxidation, oxaloacetate => 2-oxoglutarate (M00010)
* Pyruvate oxidation, pyruvate => acetyl-CoA (M00307)

Related pathways
* Glycolysis / Gluconeogenesis; Fatty acid biosynthesis; Fatty acid degradation; Oxidative phosphorylation; Arginine biosynthesis; Alanine, aspartate and glutamate metabolism; Valine, leucine and isoleucine degradation; D-Amino acid metabolism; Glyoxylate and dicarboxylate metabolism
